Threonine and Lysine Metabolism in Bordetella genomosp 13 AU7206
Subsystem of EMBL GEMs Bordetella genomosp 13 AU7206, a genome-scale metabolic model of Bordetella genomosp 13 AU7206. It holds 13 reactions and 21 genes.
The model file names no subsystems; reactions are grouped by the subsystem or pathway that their identifiers have in BiGG, VMH, KEGG or MetaCyc, so a group may be only a fragment of its pathway.

1. Aspartate-semialdehyde dehydrogenase, EC 1.2.1.11
   L-Aspartate 4-semialdehyde + Nicotinamide adenine dinucleotide phosphate + Phosphate ⇌ 4-Phospho-L-aspartate + H+ + Nicotinamide adenine dinucleotide phosphate - reduced  (cytosol)
   Genes: WP_086078412.1

2. Aspartate kinase, EC 2.7.2.4
   L-Aspartate + ATP ⇌ 4-Phospho-L-aspartate + ADP  (cytosol)
   Genes: WP_086078758.1

3. L-allo-threonine dehydrogenase, EC 1.1.1.381
   L-Allo-threonine + Nicotinamide adenine dinucleotide phosphate ⇌ L-2-Amino-3-oxobutanoate + H+ + Nicotinamide adenine dinucleotide phosphate - reduced  (cytosol)
   Genes: WP_086079255.1

4. Dihydrodipicolinate synthase
   L-Aspartate 4-semialdehyde + Pyruvate → 2,3-Dihydrodipicolinate + H+ + 2 H2O  (cytosol)
   Genes: WP_086076779.1 or WP_086078785.1 or WP_086080060.1 or WP_086080656.1

5. Dihydrodipicolinate reductase (NADPH), EC 1.3.1.26
   2,3-Dihydrodipicolinate + H+ + Nicotinamide adenine dinucleotide phosphate - reduced → Nicotinamide adenine dinucleotide phosphate + 2,3,4,5-Tetrahydrodipicolinate  (cytosol)
   Genes: WP_086079882.1

6. Tetrahydrodipicolinate succinylase, EC 2.3.1.117
   H2O + Succinyl-CoA + 2,3,4,5-Tetrahydrodipicolinate → Coenzyme A + N-Succinyl-2-L-amino-6-oxoheptanedioate  (cytosol)
   Genes: WP_086078112.1 or WP_086078373.1

7. Succinyldiaminopimelate transaminase, EC 2.6.1.17
   2-Oxoglutarate + N-Succinyl-LL-2,6-diaminoheptanedioate ⇌ L-Glutamate + N-Succinyl-2-L-amino-6-oxoheptanedioate  (cytosol)
   Genes: WP_086076835.1 or WP_086078372.1 or WP_086079656.1

8. Homoserine kinase, EC 2.7.1.39
   ATP + L-Homoserine → ADP + H+ + O-Phospho-L-homoserine  (cytosol)
   Genes: WP_086078423.1

9. Threonine synthase, EC 4.2.3.1
   H2O + O-Phospho-L-homoserine → Phosphate + L-Threonine  (cytosol)
   Genes: WP_086079362.1 or WP_086081157.1

10. Succinyl-diaminopimelate desuccinylase, EC 3.5.1.18
   H2O + N-Succinyl-LL-2,6-diaminoheptanedioate → LL-2,6-Diaminoheptanedioate + Succinate  (cytosol)
   Genes: WP_086079070.1 or WP_086081019.1

11. Diaminopimelate epimerase, EC 5.1.1.7
   LL-2,6-Diaminoheptanedioate ⇌ Meso-2,6-Diaminoheptanedioate  (cytosol)
   Genes: WP_086080594.1

12. Diaminopimelate decarboxylase, EC 4.1.1.20
   Meso-2,6-Diaminoheptanedioate + H+ → CO2 + L-Lysine  (cytosol)
   Genes: WP_086080703.1

13. Lysine decarboxylase, EC 4.1.1.18
   H+ + L-Lysine → 1,5-Diaminopentane + CO2  (cytosol)
   Genes: WP_086077413.1

Genes: WP_086078412.1, WP_086078758.1, WP_086079255.1, WP_086080703.1, WP_086080594.1, WP_086079882.1, WP_086076779.1, WP_086078785.1, WP_086080060.1, WP_086080656.1, WP_086078423.1, WP_086077413.1, WP_086079070.1, WP_086081019.1, WP_086076835.1, WP_086078372.1, WP_086079656.1, WP_086078112.1, WP_086078373.1, WP_086079362.1, WP_086081157.1